A KEGG organism pathway
Organism: Desulfobacula toluolica (Prokaryotes > Bacteria > Thermodesulfobacteriota > Desulfobacula)
Genes are placed on KEGG's reference pathway by orthology. The organism may not use every step.

[Reactions]
- Hydroxylamine => Nitrite. Hydroxylamine + H2O + 4 Ferricytochrome c <=> Nitrite + 4 Ferrocytochrome c + 5 H+ (R10164, EC 1.7.2.6). Catalysed by hydroxylamine dehydrogenase: TOL2_C02850.

Name of this pathway: Nitrogen cycle - Desulfobacula toluolica
KEGG pathway dto01310
Class: Pathway map
